One subsystem of EMBL GEMs Enterococcus gilvus ATCC BAA 350, a genome-scale metabolic model of Enterococcus gilvus ATCC BAA 350: 3 reactions and 5 genes.
The model file names no subsystems; reactions are grouped by the subsystem or pathway that their identifiers have in BiGG, VMH, KEGG or MetaCyc, so a group may be only a fragment of its pathway.

- FMN + H+ + Nicotinamide adenine dinucleotide phosphate - reduced => Nicotinamide adenine dinucleotide phosphate + Flavin mononucleotide reduced in the cytosol. FMN reductase  NADPH dependent, encoded by WP_010779830.1.
- 2 H+ [cytosol] + 0.5 O2 [cytosol] + Menaquinol 7 [cytosol] => H2O [cytosol] + 2 H+ [extracellular space] + Menaquinone 7 [cytosol]. Menaquinol oxidase  71 protons, encoded by WP_010779291.1 and EGCR1_RS14675.
- H+ + Nicotinamide adenine dinucleotide - reduced + Menaquinone 7 => Nicotinamide adenine dinucleotide + Menaquinol 7 in the cytosol. NADH dehydrogenase  Menaquinone 7  no proton, encoded by EGCR1_RS14260 or WP_010780839.1.

Genes: WP_010779291.1, EGCR1_RS14675, WP_010779830.1, EGCR1_RS14260, WP_010780839.1

Subsystem: Membrane bioenergetics